blankName (saracardoso/Metabolic_Models): Starch and sucrose metabolism
Organism: Homo sapiens
38 reactions and 31 genes.

1. MAR04122, EC 1.1.1.22
   H2O + 2 NAD+ + UDP-glucose -> 3 H+ + 2 NADH + UDP-glucuronate  (cytosol)
   Genes: UGDH
   Evidence: PMID 9737970, 9850599
   KEGG R00286; MetaNetX MNXR105063

2. MAR04837, EC 3.2.1.28
   H2O + trehalose -> 2 glucose  (extracellular)
   Genes: TREH or PGGHG
   Evidence: PMID 5125320, 8222277, 8773341, 9427547
   KEGG R00010; MetaNetX MNXR95163 Closed in the default model.

3. MAR09727, EC 2.4.1.11
   UDP-glucose -> H+ + UDP + glycogen  (cytosol)
   Genes: GYS1 or GYS2 or PPP1R3C or PPP1R3B Closed in the default model.

4. MAR08568, EC 3.2.1.1
   H2O + maltodecaose -> fructose + maltononaose  (cytosol)
   Genes: LYZL1 or AMY1B or AMY1C or AMY1A or AMY2B or AMY2A
   MetaNetX MNXR103496 Closed in the default model.

5. MAR08570, EC 3.2.1.1
   2 H2O + maltononaose -> 2 fructose + maltoheptaose  (cytosol)
   Genes: LYZL1 or AMY1B or AMY1C or AMY1A or AMY2B or AMY2A
   MetaNetX MNXR158862 Closed in the default model.

6. MAR08572, EC 3.2.1.1
   H2O + maltoheptaose -> fructose + maltohexaose  (cytosol)
   Genes: LYZL1 or AMY1B or AMY1C or AMY1A or AMY2B or AMY2A
   MetaNetX MNXR103495 Closed in the default model.

7. MAR08574, EC 3.2.1.1
   H2O + maltohexaose -> fructose + maltopentaose  (cytosol)
   Genes: LYZL1 or AMY1B or AMY1C or AMY1A or AMY2B or AMY2A
   MetaNetX MNXR103491 Closed in the default model.

8. MAR08576, EC 3.2.1.1
   H2O + maltopentaose -> fructose + maltotetraose  (cytosol)
   Genes: LYZL1 or AMY1B or AMY1C or AMY1A or AMY2B or AMY2A
   MetaNetX MNXR103488 Closed in the default model.

9. MAR08578, EC 3.2.1.1
   H2O + maltotetraose -> fructose + maltotriose  (cytosol)
   Genes: LYZL1 or AMY1B or AMY1C or AMY1A or AMY2B or AMY2A
   MetaNetX MNXR103479

10. MAR08591, EC 3.2.1.20
   H2O + maltotriose -> glucose + maltose  (cytosol)
   Genes: GANC or MGAM
   MetaNetX MNXR101619 Closed in the default model.

11. MAR08582, EC 3.2.1.1
   H2O + maltose -> 2 fructose  (cytosol)
   Genes: LYZL1 or AMY1B or AMY1C or AMY1A or AMY2B or AMY2A Closed in the default model.

12. MAR08587, EC 3.2.1.20
   H2O + maltose -> 2 glucose  (cytosol)
   Genes: GANC or MGAM
   KEGG R00028; MetaNetX MNXR101350 Closed in the default model.

13. MAR08580, EC 3.2.1.1
   H2O + maltotriose -> fructose + maltose  (cytosol)
   Genes: LYZL1 or AMY1B or AMY1C or AMY1A or AMY2B or AMY2A

14. MAR08569, EC 3.2.1.1
   H2O + maltodecaose -> glucose + maltononaose  (extracellular)
   Genes: LYZL1 or AMY1B or AMY1C or AMY1A or AMY2B or AMY2A
   MetaNetX MNXR103497 Closed in the default model.

15. MAR08571, EC 3.2.1.1
   2 H2O + maltononaose -> 2 glucose + maltoheptaose  (extracellular)
   Genes: LYZL1 or AMY1B or AMY1C or AMY1A or AMY2B or AMY2A
   MetaNetX MNXR158863 Closed in the default model.

16. MAR08573, EC 3.2.1.1
   H2O + maltoheptaose -> glucose + maltohexaose  (extracellular)
   Genes: LYZL1 or AMY1B or AMY1C or AMY1A or AMY2B or AMY2A
   MetaNetX MNXR145626 Closed in the default model.

17. MAR08575, EC 3.2.1.1
   H2O + maltohexaose -> glucose + maltopentaose  (extracellular)
   Genes: LYZL1 or AMY1B or AMY1C or AMY1A or AMY2B or AMY2A
   MetaNetX MNXR101622 Closed in the default model.

18. MAR08577, EC 3.2.1.1
   H2O + maltopentaose -> glucose + maltotetraose  (extracellular)
   Genes: LYZL1 or AMY1B or AMY1C or AMY1A or AMY2B or AMY2A
   MetaNetX MNXR101621 Closed in the default model.

19. MAR08579, EC 3.2.1.1
   H2O + maltotetraose -> glucose + maltotriose  (extracellular)
   Genes: LYZL1 or AMY1B or AMY1C or AMY1A or AMY2B or AMY2A
   MetaNetX MNXR101620 Closed in the default model.

20. MAR08581, EC 3.2.1.1
   H2O + maltotriose -> glucose + maltose  (extracellular)
   Genes: LYZL1 or AMY1B or AMY1C or AMY1A or AMY2B or AMY2A Closed in the default model.

21. MAR03989, EC 3.2.1.20
   H2O + maltose -> 2 glucose  (extracellular)
   Genes: CAPN3 or GAA or GANC or MGAM
   Evidence: PMID 1885588, 2141837, 3128290, 6362728, 7358666
   KEGG R00028; MetaNetX MNXR101350 Closed in the default model.

22. MAR08592, EC 3.2.1.20
   H2O + maltotriose -> glucose + maltose  (lysosome)
   Genes: GAA
   MetaNetX MNXR101619

23. MAR08589, EC 3.2.1.20
   H2O + maltose -> 2 glucose  (lysosome)
   Genes: GAA
   KEGG R00028; MetaNetX MNXR101350

24. MAR08583, EC 3.2.1.3
   8 H2O + starch structure 1 -> 8 glucose + starch structure 2  (extracellular)
   Genes: MGAM
   KEGG R01790; MetaNetX MNXR107171, MNXR95832 Closed in the default model.

25. MAR08584, EC 3.2.1.10
   H2O + starch structure 2 -> glucose + maltose  (extracellular)
   Genes: SI
   MetaNetX MNXR102084 Closed in the default model.

26. Alpha-Amylase, Extracellular (Glygn2 -> Glygn4), EC 3.2.1.1
   8 H2O + glycogenin G4G7 -> 8 glucose + Glycogen, Structure 4 (Glycogenin-1,6-{2[1,4-Glc], [1,4-Glc]})  (extracellular)
   Genes: (SLC7A9 and SLC3A1) or SLC3A2 or AMY1B or AMY1C or AMY1A or AMY2B or AMY2A
   MetaNetX MNXR95833 Closed in the default model.

27. Oligo-1, 6-Glucosidase (Glygn4 -> Glygn5), Extracellular, EC 3.2.1.10
   H2O + Glycogen, Structure 4 (Glycogenin-1,6-{2[1,4-Glc], [1,4-Glc]}) -> glucose + Glycogen, Structure 5 (Glycogenin-2[1,4-Glc])  (extracellular)
   Genes: SI
   MetaNetX MNXR102083 Closed in the default model.

28. Alpha, Alpha-Trehalase, EC 3.2.1.28
   H2O + trehalose -> 2 glucose  (cytosol)
   Genes: TREH or PGGHG
   MetaNetX MNXR95163 Closed in the default model.

29. UDPglucose Pyrophosphohydrolase, EC 3.6.1.45
   H2O + UDP-glucose -> 2 H+ + UMP + glucose-1-phosphate  (extracellular)
   Genes: ENPP3 or ENPP1
   Evidence: PMID 11579996, 11946484, 12429023, 12846830, 1315502, 2822037, 2848456, 3001038, 4403504, 7532398, 7860751, 8001561
   MetaNetX MNXR105070

30. MAR05395, EC 2.4.1.186
   glycogenin + 8 UDP-glucose -> glycogenin G8 + 8 H+ + 8 UDP  (cytosol)
   Genes: GYG2 or GYG1
   Evidence: PMID 12133002, 4475632, 5810070
   KEGG R03681 Closed in the default model.

31. MAR05396, EC 2.4.1.11
   glycogenin G8 + 3 UDP-glucose -> glycogenin G11 + 3 H+ + 3 UDP  (cytosol)
   Genes: GYG2 or GYS1 or GYS2 or GYG1
   Evidence: PMID 12133002, 4475632, 5810070
   MetaNetX MNXR100244 Closed in the default model.

32. MAR05397, EC 2.4.1.18
   glycogenin G11 -> glycogenin G4G7  (cytosol)
   Genes: GBE1
   Evidence: PMID 12133002, 4475632, 5810070
   MetaNetX MNXR100154 Closed in the default model.

33. MAR05398, EC 2.4.1.1
   glycogenin G4G7 + 3 Pi -> 3 glucose-1-phosphate + glycogenin G4G4  (cytosol)
   Genes: PYGM or PYGL or PYGB
   Evidence: PMID 12133002, 4475632, 5810070
   MetaNetX MNXR100265 Closed in the default model.

34. MAR08585, EC 2.7.1.106
   1,3-bisphospho-D-glycerate + glucose-1-phosphate -> 3-phospho-D-glycerate + glucose-1,6-bisphosphate  (cytosol)
   Genes: PGM2L1
   Rhea 16770, 16769; KEGG R01660; MetaNetX MNXR107111

35. MAR05399, EC 2.4.1.25
   glycogenin G4G4 -> glycogenin G7G1  (cytosol)
   Genes: AGL
   Evidence: PMID 12133002, 4475632, 5810070
   MetaNetX MNXR105467 Closed in the default model.

36. MAR05400, EC 3.2.1.33
   glycogenin G7G1 + H2O -> glucose + glycogenin G7  (cytosol)
   Genes: AGL
   Evidence: PMID 12133002, 4475632, 5810070
   MetaNetX MNXR105468 Closed in the default model.

37. MAR05401, EC 2.4.1.1
   glycogenin G7 + 7 Pi -> 7 glucose-1-phosphate + glycogenin  (cytosol)
   Genes: PYGM or PYGL or PYGB
   Evidence: PMID 12133002, 4475632, 5810070

38. Glycogen Debranching Enzyme, EC 3.2.1.33
   glycogenin G4G4 + H2O -> glucose + glycogenin G7  (cytosol)
   Genes: AGL
   Evidence: PMID 1374391
   MetaNetX MNXR100242

Genes: CAPN3, GAA, GANC, MGAM, UGDH, TREH, PGGHG, GYG2, GYG1, GYS1, GYS2, PPP1R3C, PPP1R3B, GBE1, PYGM, PYGL, PYGB, AGL, LYZL1, AMY1B, AMY1C, AMY1A, AMY2B, AMY2A, SI, PGM2L1, SLC7A9, SLC3A1, SLC3A2, ENPP3, ENPP1